AGORA2 Photobacterium sp SKA34: NAD metabolism
Organism: Photobacterium sp SKA34
16 reactions and 16 genes.
Reactions are grouped by the subsystem they have in other AGORA2 strains.

1. L-aspartate oxidase, EC 1.4.3.16
   L-aspartate + H2O + O2 => Hydrogen peroxide + Ammonium + Oxaloacetate  (cytoplasm)
   Genes: Photobacterium_sp_SKA34__.RAST.CDS.529
   MetaNetX MNXR81763

2. L-aspartate oxidase, EC 1.4.3.16
   L-aspartate + Fumarate => H+ + Iminoaspartate + Succinate  (cytoplasm)

3. quinolinate synthase, EC 4.1.99.-
   Dihydroxyacetone phosphate + Iminoaspartate => 2 H2O + phosphate + quinolinate(2-)  (cytoplasm)
   Genes: Photobacterium_sp_SKA34__.RAST.CDS.1113
   MetaNetX MNXR84092

4. Nicotinate-Nucleotide Diphosphorylase (Carboxylating), EC 2.4.2.19
   2 H+ + 5-Phospho-alpha-D-ribose 1-diphosphate + quinolinate(2-) => CO2 + Nicotinate D-ribonucleotide + Diphosphate  (cytoplasm)
   Genes: Photobacterium_sp_SKA34__.RAST.CDS.653
   Rhea 12736; KEGG R03348; MetaNetX MNXR101980

5. Nicotinate-Nucleotide Adenylyltransferase, EC 2.7.7.1, 2.7.7.18
   ATP + H+ + Nicotinate D-ribonucleotide => Deamino-NAD+ + Diphosphate  (cytoplasm)
   Genes: Photobacterium_sp_SKA34__.RAST.CDS.4352
   Rhea 22863; KEGG R03005; MetaNetX MNXR101978

6. NAD synthase (nh3), EC 6.3.1.5, 6.3.5.1
   ATP + Deamino-NAD+ + Ammonium => AMP + H+ + NAD+ + Diphosphate  (cytoplasm)
   Genes: Photobacterium_sp_SKA34__.RAST.CDS.4351
   Rhea 21191; KEGG R00189; MetaNetX MNXR101897

7. Nicotinate-nucleotide dimethylbenzimidazole phosphoribosyltransferase, EC 2.4.2.21
   5,6-Dimethylbenzimidazole + Nicotinate D-ribonucleotide => N1-(5-Phospho-alpha-D-ribosyl)-5,6-dimethylbenzimidazole + H+ + Nicotinate  (cytoplasm)
   Genes: Photobacterium_sp_SKA34__.RAST.CDS.1856
   MetaNetX MNXR3837

8. NAPRTase, EC 2.4.2.11
   H+ + Nicotinate + 5-Phospho-alpha-D-ribose 1-diphosphate => Nicotinate D-ribonucleotide + Diphosphate  (cytoplasm)
   Genes: Photobacterium_sp_SKA34__.RAST.CDS.2303
   MetaNetX MNXR101910

9. Nicotinate D-Ribonucleotide Phosphohydrolase, EC 3.1.3.-, 3.1.3.5
   H2O + Nicotinate D-ribonucleotide => Nicotinate D-ribonucleoside + phosphate  (cytoplasm)
   Genes: Photobacterium_sp_SKA34__.RAST.CDS.4339 or Photobacterium_sp_SKA34__.RAST.CDS.817
   Rhea 30938; KEGG R03346; MetaNetX MNXR102027

10. nucleotide phosphatase, EC 2.4.2.1
   H+ + Nicotinate + alpha-D-Ribose 1-phosphate <=> Nicotinate D-ribonucleoside + phosphate  (cytoplasm)
   Genes: Photobacterium_sp_SKA34__.RAST.CDS.1469 or Photobacterium_sp_SKA34__.RAST.CDS.3861
   MetaNetX MNXR3856

11. L-aspartate oxidase, EC 1.4.3.16
   L-aspartate + O2 => Hydrogen peroxide + H+ + Iminoaspartate  (cytoplasm)
   Genes: Photobacterium_sp_SKA34__.RAST.CDS.529
   MetaNetX MNXR81767

12. NAD Kinase, EC 2.7.1.23
   ATP + NAD+ => ADP + H+ + NADP+  (cytoplasm)
   Genes: Photobacterium_sp_SKA34__.RAST.CDS.1491
   Rhea 18632; KEGG R00104; MetaNetX MNXR101882

13. NAD kinase (dTTP), EC 2.7.1.23
   dTTP + NAD+ => dTDP + H+ + NADP+  (cytoplasm)
   Genes: Photobacterium_sp_SKA34__.RAST.CDS.1491
   MetaNetX MNXR94325

14. Purine-Nucleoside Phosphorylase, EC 2.4.2.-, 2.4.2.1
   phosphate + N-Ribosylnicotinamide <=> H+ + Nicotinamide + alpha-D-Ribose 1-phosphate  (cytoplasm)
   Genes: Photobacterium_sp_SKA34__.RAST.CDS.3861 or Photobacterium_sp_SKA34__.RAST.CDS.1469
   KEGG R02294; MetaNetX MNXR103048

15. nicotinamidase, EC 3.5.1.19
   H2O + Nicotinamide => Nicotinate + Ammonium  (cytoplasm)
   Genes: Photobacterium_sp_SKA34__.RAST.CDS.2445
   MetaNetX MNXR83458

16. NAD(P) transhydrogenase (B-specific), EC 1.6.1.1
   NAD+ + NADPH <=> NADH + NADP+  (cytoplasm)
   Genes: Photobacterium_sp_SKA34__.RAST.CDS.4645 or Photobacterium_sp_SKA34__.RAST.CDS.4343 or Photobacterium_sp_SKA34__.RAST.CDS.4344
   MetaNetX MNXR3771